D-Glutamine and D-glutamate metabolism in Leptospira kmetyi
Subsystem of 408139.4 (emmamglass/ProbioticsAndWomensHealth), a genome-scale metabolic model of Leptospira kmetyi. It holds 4 reactions and 9 genes.
The model file names no subsystems; reactions are grouped by the subsystem or pathway that their identifiers have in BiGG, VMH, KEGG or MetaCyc, so a group may be only a fragment of its pathway.
The model names genes by KEGG entries, such as hht:F506_08165. These are probably homologs, not this organism's own genes.

1. D-Glutamine amidohydrolase, EC 3.5.1.2, 3.5.1.35, 3.5.1.38
   D-Glutamine + H2O -> NH3 + D-Glutamate  (cytosol)
   Genes: hht:F506_08165 or brs:S23_43030 or vba:IMCC26134_13785 or aol:S58_44890 or fna:OOM_0152

2. UDP-N-acetylmuramoyl-L-alanine:D-glutamate ligase(ADP-forming), EC 6.3.2.9
   UDP-N-acetylmuramoyl-L-alanine + D-Glutamate + ATP -> UDP-N-acetylmuramoyl-L-alanyl-D-glutamate + ADP + Phosphate + H+  (cytosol)
   Genes: lkm:EFP84_15965

3. Glutamate Racemase, EC 5.1.1.3
   L-Glutamate <-> D-Glutamate  (cytosol)
   Genes: lkm:EFP84_05090

4. UDP-N-acetylmuramate:L-alanine ligase (ADP-forming), EC 6.3.2.8
   UDP-MurNAc + ATP + L-Alanine -> ADP + Phosphate + H+ + UDP-N-acetylmuramoyl-L-alanine  (cytosol)
   Genes: lkm:EFP84_15280 or has:Halsa_1603

Genes: lkm:EFP84_15965, hht:F506_08165, brs:S23_43030, vba:IMCC26134_13785, aol:S58_44890, fna:OOM_0152, lkm:EFP84_15280, has:Halsa_1603, lkm:EFP84_05090